One subsystem of filtered-Reactions.tbl (DriesClose/Validation-PaRMMoSaHN), a genome-scale metabolic model of an organism or community that the file does not name: 5 reactions and 6 genes.

1. alpha,alpha-Trehalose-6-phosphate phosphoglucohydrolase, EC 3.2.1.93
   H2O + Trehalose 6-phosphate → D-Glucose + D-glucose-6-phosphate  (cytosol)
   Genes: HFBJIN_04085 or HFBJIN_07795 or HFBJIN_12075 or HFBJIN_24085

2. ATP:D-glucose 6-phosphotransferase, EC 2.7.1.1, 2.7.1.2
   ATP + D-Glucose → H+ + ADP + D-glucose-6-phosphate  (cytosol)
   Genes: HFBJIN_24080 or HFBJIN_24985

3. R06113, EC 3.2.1.93
   H2O + Trehalose 6-phosphate → beta-D-Glucose + beta-D-Glucose 6-phosphate  (cytosol)
   Genes: HFBJIN_04085 or HFBJIN_07795 or HFBJIN_12075 or HFBJIN_24085

4. ATP:beta-D-glucose 6-phosphotransferase, EC 2.7.1.1, 2.7.1.2
   beta-D-Glucose + ATP → H+ + ADP + beta-D-Glucose 6-phosphate  (cytosol)
   Genes: HFBJIN_24080 or HFBJIN_24985

5. ATP:alpha-D-glucose 6-phosphotransferase, EC 2.7.1.1, 2.7.1.2
   ATP + ALPHA-D-GLUCOSE → H+ + ADP + 6-O-phosphonato-alpha-D-glucopyranose  (cytosol)
   Genes: HFBJIN_24080 or HFBJIN_24985

Subsystem: trehalose degradation I (low osmolarity)